One subsystem of Lactobacillus rhamnosus strain Lrh29 (Tjmoutinho/Lactobacillus), a genome-scale metabolic model of Lacticaseibacillus rhamnosus: 4 reactions and 3 genes.
The model file names no subsystems; reactions are grouped by the subsystem or pathway that their identifiers have in BiGG, VMH, KEGG or MetaCyc, so a group may be only a fragment of its pathway.

- NADH + H+ + Dihydrobiopterin <-> NAD + Tetrahydrobiopterin in the cytosol. 5,6,7,8-tetrahydrobiopterin:NAD+ oxidoreductase (EC 1.5.1.34, 1.6.99.7), encoded by 47715_._141_._peg_._2961 or 47715_._141_._peg_._3041.
- NADPH + H+ + Dihydrobiopterin <-> NADP + Tetrahydrobiopterin in the cytosol. 5,6,7,8-tetrahydrobiopterin:NADP+ oxidoreductase (EC 1.5.1.34), encoded by 47715_._141_._peg_._2961 or 47715_._141_._peg_._3041.
- ATP + L-Glutamate + Dihydropteroate -> ADP + Phosphate + H+ + Dihydrofolate in the cytosol. 7,8-dihydropteroate:L-glutamate ligase (ADP-forming) (EC 6.3.2.12, 6.3.2.17), encoded by 47715_._141_._peg_._410 and 47715_._141_._peg_._410.
- ATP + L-Glutamate + Tetrahydrofolate -> ADP + Phosphate + H+ + THF-L-glutamate in the cytosol. Tetrahydrofolate:L-glutamate gamma-ligase (ADP-forming) (EC 6.3.2.17), encoded by 47715_._141_._peg_._410 and 47715_._141_._peg_._410.

Subsystem: Folate biosynthesis